Transport in an organism or community that the file does not name (part 11 of 110)
Subsystem of modelKMX_EST (edkerk/pcSecYeastSpecies), a genome-scale metabolic model of an organism or community that the file does not name. It holds 21473 reactions and 269 genes.
The model file names no subsystems; reactions are grouped by the subsystem or pathway that their identifiers have in BiGG, VMH, KEGG or MetaCyc, so a group may be only a fragment of its pathway.

1158. KLMA_40003_GPI_G6_OG_M1_M8_COPII_GPI_ERGLB_Sec13p_Sec31p_Sec16p_Sed4p_Sec5p_Sec17p COPII formation (KLMA_40003_COPII_ERGL_sec_Sec13p_Sec31p_Sec16p_Sed4p_Sec5p_Sec17p_complex)
   KLMA_40003_GPI_G6_OG_M1_M8_GPI_G1_COP [endoplasmic reticulum] → KLMA 40003 GPI G6 OG M1 M8 GPI G2 COP [cytoplasm]

1159. KLMA_40003_GPI_G6_OG_M1_M8_COPII_GPI_ERGLB_Ypt1p_Uso1p_bug1p_Bet3p_Bet5p_Trs20p_Trs23p_Trs31p_Trs33p COPII fusion (KLMA_40003_COPII_ERGL_sec_Ypt1p_Uso1p_bug1p_Bet3p_Bet5p_Trs20p_Trs23p_Trs31p_Trs33p_complex)
   H2O [cytoplasm] + GTP [cytoplasm] + KLMA 40003 GPI G6 OG M1 M8 GPI G2 COP [cytoplasm] → H+ [cytoplasm] + phosphate [cytoplasm] + GDP [cytoplasm] + KLMA 40003 GPI G6 OG M1 M8[Golgi] [Golgi]

1160. KLMA 40003 GPI G6 OG M1 M9 ERAD misfold sec Kar2p complex (KLMA_40003_misfold_ERAD_sec_Kar2p_complex)
   12 H2O[endoplasmic reticulum] + 12 ATP [endoplasmic reticulum] + KLMA_40003_GPI_G6_OG_M1_M9 [endoplasmic reticulum] → 12 H+[endoplasmic reticulum] + 12 phosphate [endoplasmic reticulum] + 12 ADP [endoplasmic reticulum] + KLMA_40003_GPI_G6_OG_M1_M9_misf [endoplasmic reticulum]

1161. KLMA_20644_M9_ER demanosylation_s_ERAD3A_sec_Mns1p_complex (KLMA_20644_ERAD3A_sec_Mns1p_complex)
   8 H2O[endoplasmic reticulum] + KLMA_20644_M9_misf_G1 [endoplasmic reticulum] → 8 D-mannose [endoplasmic reticulum] + KLMA_20644_M9_misf_G2 [endoplasmic reticulum]

1162. KLMA_20644_M9_ERNG_FL_NG_Htm1p_Pdi1P complex ER demanosylation (KLMA_20644_ERAD4A_sec_Mnl1p_Pdi1p_complex)
   8 H2O[endoplasmic reticulum] + KLMA_20644_M9_misf_G2 [endoplasmic reticulum] → 8 D-mannose [endoplasmic reticulum] + KLMA_20644_M9_misf_G3 [endoplasmic reticulum]

1163. KLMA 20644 M9 cycle accumulation sec acc kar2p complex (KLMA_20644_cycle_accumulation_sec_acc_Kar2p_complex)
   390 H2O[endoplasmic reticulum] + 390 ATP [endoplasmic reticulum] + KLMA_20644_M9_misf2 [endoplasmic reticulum] → 390 H+[endoplasmic reticulum] + 390 phosphate [endoplasmic reticulum] + 390 ADP [endoplasmic reticulum] + KLMA_20644_M9_misfolding_acc [endoplasmic reticulum]

1164. KLMA_20657_OG_M1_ERNG_FLI_NG_Cwh41p_complex ER Glycan trimming I (KLMA_20657_ERNG_FLI_NG_sec_Cwh41p_complex)
   H2O[endoplasmic reticulum] + KLMA_20657_OG_M1_G3M9 [endoplasmic reticulum] → D-glucose[endoplasmic reticulum] + KLMA_20657_OG_M1_G2M9 [endoplasmic reticulum]

1165. KLMA_20657_OG_M1_ERNG_FLII_NG_Rot2p_complex ER Glycan trimming II (KLMA_20657_ERNG_FLII_NG_sec_Rot2p_complex)
   H2O[endoplasmic reticulum] + KLMA_20657_OG_M1_G2M9 [endoplasmic reticulum] → D-glucose[endoplasmic reticulum] + KLMA_20657_OG_M1_G1M9 [endoplasmic reticulum]

1166. KLMA_20657_OG_M1_ERNG_FLIII_NG_Rot2p_complex ER Glycan trimming III (KLMA_20657_ERNG_FLIII_NG_sec_Rot2p_complex)
   H2O[endoplasmic reticulum] + KLMA_20657_OG_M1_G1M9 [endoplasmic reticulum] → D-glucose[endoplasmic reticulum] + KLMA_20657_OG_M1_M9 [endoplasmic reticulum]

1167. KLMA_20657_OG_M1_ERNG_FLIV_NG_Mns1p_complex ER demanosylation I (KLMA_20657_ERNG_FLIV_NG_sec_Mns1p_complex)
   H2O[endoplasmic reticulum] + KLMA_20657_OG_M1_M9 [endoplasmic reticulum] → D-mannose [endoplasmic reticulum] + KLMA_20657_OG_M1_M8 [endoplasmic reticulum]

1168. KLMA_20657_OG_M1_M8_COPII_TransM_ERGL1B_sec_Sec12p_Sar1p_Sec23p_Sec24p_Bet1p_Bos1p_complex Pre budding complex forming for soluble proteins (KLMA_20657_COPII_TransM_ERGL1B_sec_Sec12p_Sar1p_Sec23p_Sec24p_Bet1p_Bos1p_complex)
   H2O[endoplasmic reticulum] + GTP [endoplasmic reticulum] + KLMA_20657_OG_M1_M8 [endoplasmic reticulum] → H+[endoplasmic reticulum] + GDP [endoplasmic reticulum] + phosphate [endoplasmic reticulum] + KLMA_20657_OG_M1_M8_COP_coated [endoplasmic reticulum]

1169. KLMA_20657_OG_M1_M8_COPII_common_ERGLA_Sec12p_Sar1p_Sec23p_Sec24p_Erv29p COPII formation (KLMA_20657_COPII_ERGL_sec_Sec13p_Sec31p_Sec16p_Sed4p_Sec5p_Sec17p_complex)
   KLMA_20657_OG_M1_M8_COP_coated [endoplasmic reticulum] → KLMA 20657 OG M1 M8 COP coated [cytoplasm]

1170. KLMA_20657_OG_M1_M8_COPII_common_ERGLA_Ypt1p_Uso1p_bug1p_Bet3p_Bet5p_Trs20p_Trs23p_Trs31p_Trs33p COPII fusion (KLMA_20657_COPII_ERGL_sec_Ypt1p_Uso1p_bug1p_Bet3p_Bet5p_Trs20p_Trs23p_Trs31p_Trs33p_complex)
   H2O [cytoplasm] + GTP [cytoplasm] + KLMA 20657 OG M1 M8 COP coated [cytoplasm] → H+ [cytoplasm] + phosphate [cytoplasm] + GDP [cytoplasm] + KLMA 20657 OG M1 M8[Golgi] [Golgi]

1171. KLMA 20657 OG M1 M9 ERAD misfold sec Kar2p complex (KLMA_20657_misfold_ERAD_sec_Kar2p_complex)
   21 H2O[endoplasmic reticulum] + 21 ATP [endoplasmic reticulum] + KLMA_20657_OG_M1_M9 [endoplasmic reticulum] → 21 H+[endoplasmic reticulum] + 21 phosphate [endoplasmic reticulum] + 21 ADP [endoplasmic reticulum] + KLMA_20657_OG_M1_M9_misf [endoplasmic reticulum]

1172. KLMA_20657_OG_M1_M9_ER demanosylation_s_ERAD3A_sec_Mns1p_complex (KLMA_20657_ERAD3A_sec_Mns1p_complex)
   H2O[endoplasmic reticulum] + KLMA_20657_OG_M1_M9_misf_G1 [endoplasmic reticulum] → D-mannose [endoplasmic reticulum] + KLMA_20657_OG_M1_M9_misf_G2 [endoplasmic reticulum]

1173. KLMA_20657_OG_M1_M9_ERNG_FL_NG_Htm1p_Pdi1P complex ER demanosylation (KLMA_20657_ERAD4A_sec_Mnl1p_Pdi1p_complex)
   H2O[endoplasmic reticulum] + KLMA_20657_OG_M1_M9_misf_G2 [endoplasmic reticulum] → D-mannose [endoplasmic reticulum] + KLMA_20657_OG_M1_M9_misf_G3 [endoplasmic reticulum]

1174. KLMA 20657 OG M1 M9 cycle accumulation sec acc kar2p complex (KLMA_20657_cycle_accumulation_sec_acc_Kar2p_complex)
   210 H2O[endoplasmic reticulum] + 210 ATP [endoplasmic reticulum] + KLMA_20657_OG_M1_M9_misf2 [endoplasmic reticulum] → 210 H+[endoplasmic reticulum] + 210 phosphate [endoplasmic reticulum] + 210 ADP [endoplasmic reticulum] + KLMA_20657_OG_M1_M9_misfolding_acc [endoplasmic reticulum]

1175. KLMA_20687_OG_M1_ERNG_FLI_NG_Cwh41p_complex ER Glycan trimming I (KLMA_20687_ERNG_FLI_NG_sec_Cwh41p_complex)
   2 H2O[endoplasmic reticulum] + KLMA_20687_OG_M1_G3M9 [endoplasmic reticulum] → 2 D-glucose[endoplasmic reticulum] + KLMA_20687_OG_M1_G2M9 [endoplasmic reticulum]

1176. KLMA_20687_OG_M1_ERNG_FLII_NG_Rot2p_complex ER Glycan trimming II (KLMA_20687_ERNG_FLII_NG_sec_Rot2p_complex)
   2 H2O[endoplasmic reticulum] + KLMA_20687_OG_M1_G2M9 [endoplasmic reticulum] → 2 D-glucose[endoplasmic reticulum] + KLMA_20687_OG_M1_G1M9 [endoplasmic reticulum]

1177. KLMA_20687_OG_M1_ERNG_FLIII_NG_Rot2p_complex ER Glycan trimming III (KLMA_20687_ERNG_FLIII_NG_sec_Rot2p_complex)
   2 H2O[endoplasmic reticulum] + KLMA_20687_OG_M1_G1M9 [endoplasmic reticulum] → 2 D-glucose[endoplasmic reticulum] + KLMA_20687_OG_M1_M9 [endoplasmic reticulum]

1178. KLMA_20687_OG_M1_ERNG_FLIV_NG_Mns1p_complex ER demanosylation I (KLMA_20687_ERNG_FLIV_NG_sec_Mns1p_complex)
   2 H2O[endoplasmic reticulum] + KLMA_20687_OG_M1_M9 [endoplasmic reticulum] → 2 D-mannose [endoplasmic reticulum] + KLMA_20687_OG_M1_M8 [endoplasmic reticulum]

1179. KLMA_20687_OG_M1_M8_COPII_TransM_ERGL1B_sec_Sec12p_Sar1p_Sec23p_Sec24p_Bet1p_Bos1p_complex Pre budding complex forming for soluble proteins (KLMA_20687_COPII_TransM_ERGL1B_sec_Sec12p_Sar1p_Sec23p_Sec24p_Bet1p_Bos1p_complex)
   H2O[endoplasmic reticulum] + GTP [endoplasmic reticulum] + KLMA_20687_OG_M1_M8 [endoplasmic reticulum] → H+[endoplasmic reticulum] + GDP [endoplasmic reticulum] + phosphate [endoplasmic reticulum] + KLMA_20687_OG_M1_M8_COP_coated [endoplasmic reticulum]

1180. KLMA_20687_OG_M1_M8_COPII_common_ERGLA_Sec12p_Sar1p_Sec23p_Sec24p_Erv29p COPII formation (KLMA_20687_COPII_ERGL_sec_Sec13p_Sec31p_Sec16p_Sed4p_Sec5p_Sec17p_complex)
   KLMA_20687_OG_M1_M8_COP_coated [endoplasmic reticulum] → KLMA 20687 OG M1 M8 COP coated [cytoplasm]

1181. KLMA_20687_OG_M1_M8_COPII_common_ERGLA_Ypt1p_Uso1p_bug1p_Bet3p_Bet5p_Trs20p_Trs23p_Trs31p_Trs33p COPII fusion (KLMA_20687_COPII_ERGL_sec_Ypt1p_Uso1p_bug1p_Bet3p_Bet5p_Trs20p_Trs23p_Trs31p_Trs33p_complex)
   H2O [cytoplasm] + GTP [cytoplasm] + KLMA 20687 OG M1 M8 COP coated [cytoplasm] → H+ [cytoplasm] + phosphate [cytoplasm] + GDP [cytoplasm] + KLMA 20687 OG M1 M8[Golgi] [Golgi]

1182. KLMA 20687 OG M1 M9 ERAD misfold sec Kar2p complex (KLMA_20687_misfold_ERAD_sec_Kar2p_complex)
   10 H2O[endoplasmic reticulum] + 10 ATP [endoplasmic reticulum] + KLMA_20687_OG_M1_M9 [endoplasmic reticulum] → 10 H+[endoplasmic reticulum] + 10 phosphate [endoplasmic reticulum] + 10 ADP [endoplasmic reticulum] + KLMA_20687_OG_M1_M9_misf [endoplasmic reticulum]

1183. KLMA_20687_OG_M1_M9_ER demanosylation_s_ERAD3A_sec_Mns1p_complex (KLMA_20687_ERAD3A_sec_Mns1p_complex)
   2 H2O[endoplasmic reticulum] + KLMA_20687_OG_M1_M9_misf_G1 [endoplasmic reticulum] → 2 D-mannose [endoplasmic reticulum] + KLMA_20687_OG_M1_M9_misf_G2 [endoplasmic reticulum]

1184. KLMA_20687_OG_M1_M9_ERNG_FL_NG_Htm1p_Pdi1P complex ER demanosylation (KLMA_20687_ERAD4A_sec_Mnl1p_Pdi1p_complex)
   2 H2O[endoplasmic reticulum] + KLMA_20687_OG_M1_M9_misf_G2 [endoplasmic reticulum] → 2 D-mannose [endoplasmic reticulum] + KLMA_20687_OG_M1_M9_misf_G3 [endoplasmic reticulum]

1185. KLMA 20687 OG M1 M9 cycle accumulation sec acc kar2p complex (KLMA_20687_cycle_accumulation_sec_acc_Kar2p_complex)
   100 H2O[endoplasmic reticulum] + 100 ATP [endoplasmic reticulum] + KLMA_20687_OG_M1_M9_misf2 [endoplasmic reticulum] → 100 H+[endoplasmic reticulum] + 100 phosphate [endoplasmic reticulum] + 100 ADP [endoplasmic reticulum] + KLMA_20687_OG_M1_M9_misfolding_acc [endoplasmic reticulum]

1186. KLMA_20690_GPI_removal of the unsaturated acyl chain at the sn-2 position of diacylglycerol to form lyso-GPI_Per1p (KLMA_20690_GPIRIII_sec_Per1p_complex)
   H2O[endoplasmic reticulum] + KLMA_20690_GPI_G2 [endoplasmic reticulum] → oleate [endoplasmic reticulum] + KLMA_20690_GPI_G3 [endoplasmic reticulum]

1187. KLMA_20690_GPI_C26 saturated acyl chain is transferred to the sn-2 position_Gup1p (KLMA_20690_GPIRIV_sec_Gup1p_complex)
   hexacosanoyl-CoA [endoplasmic reticulum] + KLMA_20690_GPI_G3 [endoplasmic reticulum] → H+[endoplasmic reticulum] + coenzyme A[endoplasmic reticulum] + KLMA_20690_GPI_G4 [endoplasmic reticulum]

1188. KLMA_20690_GPI_the lipid moiety is further changed to ceramide consisting of PHS with a hydroxy-C26 fatty acid_Cwh43p_Gpi7p_Mcd4p_complex (KLMA_20690_GPIRV_sec_Cwh43p_Gpi7p_Mcd4p_complex)
   ceramide-3(C26) [endoplasmic reticulum] + KLMA_20690_GPI_G4 [endoplasmic reticulum] → 1,2-diacyl-sn-glycerol[endoplasmic reticulum] + KLMA_20690_GPI_G5 [endoplasmic reticulum]

1189. KLMA_20690_GPI_removes a PEtN on the second mannose_Ted1p (KLMA_20690_GPIRVI_sec_Ted1p_complex)
   H2O[endoplasmic reticulum] + KLMA_20690_GPI_G5 [endoplasmic reticulum] → O-phosphoethanolamine [endoplasmic reticulum] + KLMA_20690_GPI_G6 [endoplasmic reticulum]

1190. KLMA_20690_GPI_G6_OG_M1_M9_ER demanosylation_s_ERAD3A_sec_Mns1p_complex (KLMA_20690_ERAD3A_sec_Mns1p_complex)
   7 H2O[endoplasmic reticulum] + KLMA_20690_GPI_G6_OG_M1_M9_misf_G1 [endoplasmic reticulum] → 7 D-mannose [endoplasmic reticulum] + KLMA_20690_GPI_G6_OG_M1_M9_misf_G2 [endoplasmic reticulum]

1191. KLMA_20690_GPI_G6_OG_M1_M9_ERNG_FL_NG_Htm1p_Pdi1P complex ER demanosylation (KLMA_20690_ERAD4A_sec_Mnl1p_Pdi1p_complex)
   7 H2O[endoplasmic reticulum] + KLMA_20690_GPI_G6_OG_M1_M9_misf_G2 [endoplasmic reticulum] → 7 D-mannose [endoplasmic reticulum] + KLMA_20690_GPI_G6_OG_M1_M9_misf_G3 [endoplasmic reticulum]

1192. KLMA 20690 GPI G6 OG M1 M9 GPImisfoldII (KLMA_20690_ERAD5A)
   H2O[endoplasmic reticulum] + KLMA_20690_GPI_G6_OG_M1_M9_misf_G3 [endoplasmic reticulum] → 6-O-2-O-alpha-D-mannosyl-(1-2)-{alpha-D-mannosyl-2-O-((2-aminoethyl)phosphoryl)-(1-2)-alpha-D-mannosyl-(1-6)-2-O-((2-aminoethyl)phosphoryl)-alpha-D-mannosyl-(1-4)-alpha-D-glucosaminyl}-O-inositol-P-ceramide C (C26) [endoplasmic reticulum] + KLMA_20690_GPI_G6_OG_M1_M9_misf_G4 [endoplasmic reticulum]

1193. KLMA_40070_GPI_GPI transfer using sugar and lipid dispatched from misfolded GPI protein_GPIR_complex (KLMA_40070_GPIRIB_sec_GPIR_complex)
   6-O-2-O-alpha-D-mannosyl-(1-2)-{alpha-D-mannosyl-2-O-((2-aminoethyl)phosphoryl)-(1-2)-alpha-D-mannosyl-(1-6)-2-O-((2-aminoethyl)phosphoryl)-alpha-D-mannosyl-(1-4)-alpha-D-glucosaminyl}-O-inositol-P-ceramide C (C26) [endoplasmic reticulum] + KLMA_40070 [endoplasmic reticulum] → H2O[endoplasmic reticulum] + KLMA_40070_GPI_G6 [endoplasmic reticulum]

1194. KLMA_40070_GPI_G6_ERNG_NG_OSTC_complex ER N-glycosylation (KLMA_40070_ERNG_NG_sec_OSTC_complex)
   4 Glucose(3)Mannose(9)GlucoseNAc(2)-PP-dolichol [endoplasmic reticulum] + KLMA_40070_GPI_G6 [endoplasmic reticulum] → 4 dolichyl phosphate[endoplasmic reticulum] + KLMA_40070_GPI_G6_G3M9 [endoplasmic reticulum]

1195. KLMA_40070_GPI_G6_ERNG_FLI_NG_Cwh41p_complex ER Glycan trimming I (KLMA_40070_ERNG_FLI_NG_sec_Cwh41p_complex)
   4 H2O[endoplasmic reticulum] + KLMA_40070_GPI_G6_G3M9 [endoplasmic reticulum] → 4 D-glucose[endoplasmic reticulum] + KLMA_40070_GPI_G6_G2M9 [endoplasmic reticulum]

1196. KLMA_40070_GPI_G6_ERNG_FLII_NG_Rot2p_complex ER Glycan trimming II (KLMA_40070_ERNG_FLII_NG_sec_Rot2p_complex)
   4 H2O[endoplasmic reticulum] + KLMA_40070_GPI_G6_G2M9 [endoplasmic reticulum] → 4 D-glucose[endoplasmic reticulum] + KLMA_40070_GPI_G6_G1M9 [endoplasmic reticulum]

1197. KLMA_40070_GPI_G6_ERNG_FLIII_NG_Rot2p_complex ER Glycan trimming III (KLMA_40070_ERNG_FLIII_NG_sec_Rot2p_complex)
   4 H2O[endoplasmic reticulum] + KLMA_40070_GPI_G6_G1M9 [endoplasmic reticulum] → 4 D-glucose[endoplasmic reticulum] + KLMA_40070_GPI_G6_M9 [endoplasmic reticulum]

1198. KLMA_40070_GPI_G6_ERNG_FLIV_NG_Mns1p_complex ER demanosylation I (KLMA_40070_ERNG_FLIV_NG_sec_Mns1p_complex)
   4 H2O[endoplasmic reticulum] + KLMA_40070_GPI_G6_M9 [endoplasmic reticulum] → 4 D-mannose [endoplasmic reticulum] + KLMA_40070_GPI_G6_M8 [endoplasmic reticulum]

1199. KLMA_40070_GPI_G6_M8_COPII_GPI_ERGL1C_sec_Sec12p_Sar1p_Sec23p_Sec24p_Emp24p_Erp1p_Erp2p_Erv25p_Bos1p_Bet1p_complex Pre budding complex forming for GPI-anchored proteins (KLMA_40070_COPII_GPI_ERGL1C_sec_Sec12p_Sar1p_Sec23p_Sec24p_Emp24p_Erp1p_Erp2p_Erv25p_Bos1p_Bet1p_complex)
   H2O[endoplasmic reticulum] + GTP [endoplasmic reticulum] + KLMA_40070_GPI_G6_M8 [endoplasmic reticulum] → H+[endoplasmic reticulum] + GDP [endoplasmic reticulum] + phosphate [endoplasmic reticulum] + KLMA_40070_GPI_G6_M8_GPI_G1_COP [endoplasmic reticulum]

1200. KLMA_40070_GPI_G6_M8_COPII_GPI_ERGLB_Sec13p_Sec31p_Sec16p_Sed4p_Sec5p_Sec17p COPII formation (KLMA_40070_COPII_ERGL_sec_Sec13p_Sec31p_Sec16p_Sed4p_Sec5p_Sec17p_complex)
   KLMA_40070_GPI_G6_M8_GPI_G1_COP [endoplasmic reticulum] → KLMA 40070 GPI G6 M8 GPI G2 COP [cytoplasm]

1201. KLMA_40070_GPI_G6_M8_COPII_GPI_ERGLB_Ypt1p_Uso1p_bug1p_Bet3p_Bet5p_Trs20p_Trs23p_Trs31p_Trs33p COPII fusion (KLMA_40070_COPII_ERGL_sec_Ypt1p_Uso1p_bug1p_Bet3p_Bet5p_Trs20p_Trs23p_Trs31p_Trs33p_complex)
   H2O [cytoplasm] + GTP [cytoplasm] + KLMA 40070 GPI G6 M8 GPI G2 COP [cytoplasm] → H+ [cytoplasm] + phosphate [cytoplasm] + GDP [cytoplasm] + KLMA 40070 GPI G6 M8[Golgi] [Golgi]

1202. KLMA 40070 GPI G6 M9 ERAD misfold sec Kar2p complex (KLMA_40070_misfold_ERAD_sec_Kar2p_complex)
   12 H2O[endoplasmic reticulum] + 12 ATP [endoplasmic reticulum] + KLMA_40070_GPI_G6_M9 [endoplasmic reticulum] → 12 H+[endoplasmic reticulum] + 12 phosphate [endoplasmic reticulum] + 12 ADP [endoplasmic reticulum] + KLMA_40070_GPI_G6_M9_misf [endoplasmic reticulum]

1203. KLMA 20690 GPI G6 OG M1 M9 cycle accumulation sec acc kar2p complex (KLMA_20690_cycle_accumulation_sec_acc_Kar2p_complex)
   150 H2O[endoplasmic reticulum] + 150 ATP [endoplasmic reticulum] + KLMA_20690_GPI_G6_OG_M1_M9_misf2 [endoplasmic reticulum] → 150 H+[endoplasmic reticulum] + 150 phosphate [endoplasmic reticulum] + 150 ADP [endoplasmic reticulum] + KLMA_20690_GPI_G6_OG_M1_M9_misfolding_acc [endoplasmic reticulum]

1204. KLMA_20691_ERNG_FLI_NG_Cwh41p_complex ER Glycan trimming I (KLMA_20691_ERNG_FLI_NG_sec_Cwh41p_complex)
   2 H2O[endoplasmic reticulum] + KLMA_20691_G3M9 [endoplasmic reticulum] → 2 D-glucose[endoplasmic reticulum] + KLMA_20691_G2M9 [endoplasmic reticulum]

1205. KLMA_20691_ERNG_FLII_NG_Rot2p_complex ER Glycan trimming II (KLMA_20691_ERNG_FLII_NG_sec_Rot2p_complex)
   2 H2O[endoplasmic reticulum] + KLMA_20691_G2M9 [endoplasmic reticulum] → 2 D-glucose[endoplasmic reticulum] + KLMA_20691_G1M9 [endoplasmic reticulum]

1206. KLMA_20691_ERNG_FLIII_NG_Rot2p_complex ER Glycan trimming III (KLMA_20691_ERNG_FLIII_NG_sec_Rot2p_complex)
   2 H2O[endoplasmic reticulum] + KLMA_20691_G1M9 [endoplasmic reticulum] → 2 D-glucose[endoplasmic reticulum] + KLMA_20691_M9 [endoplasmic reticulum]

1207. KLMA_20691_ERNG_FLIV_NG_Mns1p_complex ER demanosylation I (KLMA_20691_ERNG_FLIV_NG_sec_Mns1p_complex)
   2 H2O[endoplasmic reticulum] + KLMA_20691_M9 [endoplasmic reticulum] → 2 D-mannose [endoplasmic reticulum] + KLMA_20691_M8 [endoplasmic reticulum]

1208. KLMA_20691_M8_COPII_TransM_ERGL1B_sec_Sec12p_Sar1p_Sec23p_Sec24p_Bet1p_Bos1p_complex Pre budding complex forming for soluble proteins (KLMA_20691_COPII_TransM_ERGL1B_sec_Sec12p_Sar1p_Sec23p_Sec24p_Bet1p_Bos1p_complex)
   H2O[endoplasmic reticulum] + GTP [endoplasmic reticulum] + KLMA_20691_M8 [endoplasmic reticulum] → H+[endoplasmic reticulum] + GDP [endoplasmic reticulum] + phosphate [endoplasmic reticulum] + KLMA_20691_M8_COP_coated [endoplasmic reticulum]

1209. KLMA_20691_M8_COPII_common_ERGLA_Sec12p_Sar1p_Sec23p_Sec24p_Erv29p COPII formation (KLMA_20691_COPII_ERGL_sec_Sec13p_Sec31p_Sec16p_Sed4p_Sec5p_Sec17p_complex)
   KLMA_20691_M8_COP_coated [endoplasmic reticulum] → KLMA 20691 M8 COP coated [cytoplasm]

1210. KLMA_20691_M8_COPII_common_ERGLA_Ypt1p_Uso1p_bug1p_Bet3p_Bet5p_Trs20p_Trs23p_Trs31p_Trs33p COPII fusion (KLMA_20691_COPII_ERGL_sec_Ypt1p_Uso1p_bug1p_Bet3p_Bet5p_Trs20p_Trs23p_Trs31p_Trs33p_complex)
   H2O [cytoplasm] + GTP [cytoplasm] + KLMA 20691 M8 COP coated [cytoplasm] → H+ [cytoplasm] + phosphate [cytoplasm] + GDP [cytoplasm] + KLMA 20691 M8[Golgi] [Golgi]

1211. KLMA 20691 M9 ERAD misfold sec Kar2p complex (KLMA_20691_misfold_ERAD_sec_Kar2p_complex)
   17 H2O[endoplasmic reticulum] + 17 ATP [endoplasmic reticulum] + KLMA_20691_M9 [endoplasmic reticulum] → 17 H+[endoplasmic reticulum] + 17 phosphate [endoplasmic reticulum] + 17 ADP [endoplasmic reticulum] + KLMA_20691_M9_misf [endoplasmic reticulum]

1212. KLMA_20691_M9_ER demanosylation_s_ERAD3A_sec_Mns1p_complex (KLMA_20691_ERAD3A_sec_Mns1p_complex)
   2 H2O[endoplasmic reticulum] + KLMA_20691_M9_misf_G1 [endoplasmic reticulum] → 2 D-mannose [endoplasmic reticulum] + KLMA_20691_M9_misf_G2 [endoplasmic reticulum]

1213. KLMA_20691_M9_ERNG_FL_NG_Htm1p_Pdi1P complex ER demanosylation (KLMA_20691_ERAD4A_sec_Mnl1p_Pdi1p_complex)
   2 H2O[endoplasmic reticulum] + KLMA_20691_M9_misf_G2 [endoplasmic reticulum] → 2 D-mannose [endoplasmic reticulum] + KLMA_20691_M9_misf_G3 [endoplasmic reticulum]

1214. KLMA 20691 M9 cycle accumulation sec acc kar2p complex (KLMA_20691_cycle_accumulation_sec_acc_Kar2p_complex)
   170 H2O[endoplasmic reticulum] + 170 ATP [endoplasmic reticulum] + KLMA_20691_M9_misf2 [endoplasmic reticulum] → 170 H+[endoplasmic reticulum] + 170 phosphate [endoplasmic reticulum] + 170 ADP [endoplasmic reticulum] + KLMA_20691_M9_misfolding_acc [endoplasmic reticulum]

1215. KLMA 20722 ERAD misfold sec Kar2p complex (KLMA_20722_misfold_ERAD_sec_Kar2p_complex)
   11 H2O[endoplasmic reticulum] + 11 ATP [endoplasmic reticulum] + KLMA_20722 [endoplasmic reticulum] → 11 H+[endoplasmic reticulum] + 11 phosphate [endoplasmic reticulum] + 11 ADP [endoplasmic reticulum] + KLMA_20722_misf [endoplasmic reticulum]

1216. KLMA 20722 cycle accumulation sec acc kar2p complex (KLMA_20722_cycle_accumulation_sec_acc_Kar2p_complex)
   110 H2O[endoplasmic reticulum] + 110 ATP [endoplasmic reticulum] + KLMA_20722_misf2 [endoplasmic reticulum] → 110 H+[endoplasmic reticulum] + 110 phosphate [endoplasmic reticulum] + 110 ADP [endoplasmic reticulum] + KLMA_20722_misfolding_acc [endoplasmic reticulum]

1217. KLMA_20722_COPII_TransM_ERGL1B_sec_Sec12p_Sar1p_Sec23p_Sec24p_Bet1p_Bos1p_complex Pre budding complex forming for soluble proteins (KLMA_20722_COPII_TransM_ERGL1B_sec_Sec12p_Sar1p_Sec23p_Sec24p_Bet1p_Bos1p_complex)
   H2O[endoplasmic reticulum] + GTP [endoplasmic reticulum] + KLMA_20722 [endoplasmic reticulum] → H+[endoplasmic reticulum] + GDP [endoplasmic reticulum] + phosphate [endoplasmic reticulum] + KLMA_20722_COP_coated [endoplasmic reticulum]

1218. KLMA_20722_COPII_common_ERGLA_Sec12p_Sar1p_Sec23p_Sec24p_Erv29p COPII formation (KLMA_20722_COPII_ERGL_sec_Sec13p_Sec31p_Sec16p_Sed4p_Sec5p_Sec17p_complex)
   KLMA_20722_COP_coated [endoplasmic reticulum] → KLMA 20722 COP coated [cytoplasm]

1219. KLMA_20722_COPII_common_ERGLA_Ypt1p_Uso1p_bug1p_Bet3p_Bet5p_Trs20p_Trs23p_Trs31p_Trs33p COPII fusion (KLMA_20722_COPII_ERGL_sec_Ypt1p_Uso1p_bug1p_Bet3p_Bet5p_Trs20p_Trs23p_Trs31p_Trs33p_complex)
   H2O [cytoplasm] + GTP [cytoplasm] + KLMA 20722 COP coated [cytoplasm] → H+ [cytoplasm] + phosphate [cytoplasm] + GDP [cytoplasm] + KLMA_20722[Golgi] [Golgi]

1220. KLMA 20731 OG M1 ERAD misfold sec Kar2p complex (KLMA_20731_misfold_ERAD_sec_Kar2p_complex)
   5 H2O[endoplasmic reticulum] + 5 ATP [endoplasmic reticulum] + KLMA_20731_OG_M1 [endoplasmic reticulum] → 5 H+[endoplasmic reticulum] + 5 phosphate [endoplasmic reticulum] + 5 ADP [endoplasmic reticulum] + KLMA_20731_OG_M1_misf [endoplasmic reticulum]

1221. KLMA 20731 OG M1 cycle accumulation sec acc kar2p complex (KLMA_20731_cycle_accumulation_sec_acc_Kar2p_complex)
   50 H2O[endoplasmic reticulum] + 50 ATP [endoplasmic reticulum] + KLMA_20731_OG_M1_misf2 [endoplasmic reticulum] → 50 H+[endoplasmic reticulum] + 50 phosphate [endoplasmic reticulum] + 50 ADP [endoplasmic reticulum] + KLMA_20731_OG_M1_misfolding_acc [endoplasmic reticulum]

1222. KLMA_20731_OG_M1_COPII_TransM_ERGL1B_sec_Sec12p_Sar1p_Sec23p_Sec24p_Bet1p_Bos1p_complex Pre budding complex forming for soluble proteins (KLMA_20731_COPII_TransM_ERGL1B_sec_Sec12p_Sar1p_Sec23p_Sec24p_Bet1p_Bos1p_complex)
   H2O[endoplasmic reticulum] + GTP [endoplasmic reticulum] + KLMA_20731_OG_M1 [endoplasmic reticulum] → H+[endoplasmic reticulum] + GDP [endoplasmic reticulum] + phosphate [endoplasmic reticulum] + KLMA_20731_OG_M1_COP_coated [endoplasmic reticulum]

1223. KLMA_20731_OG_M1_COPII_common_ERGLA_Sec12p_Sar1p_Sec23p_Sec24p_Erv29p COPII formation (KLMA_20731_COPII_ERGL_sec_Sec13p_Sec31p_Sec16p_Sed4p_Sec5p_Sec17p_complex)
   KLMA_20731_OG_M1_COP_coated [endoplasmic reticulum] → KLMA 20731 OG M1 COP coated [cytoplasm]

1224. KLMA_20731_OG_M1_COPII_common_ERGLA_Ypt1p_Uso1p_bug1p_Bet3p_Bet5p_Trs20p_Trs23p_Trs31p_Trs33p COPII fusion (KLMA_20731_COPII_ERGL_sec_Ypt1p_Uso1p_bug1p_Bet3p_Bet5p_Trs20p_Trs23p_Trs31p_Trs33p_complex)
   H2O [cytoplasm] + GTP [cytoplasm] + KLMA 20731 OG M1 COP coated [cytoplasm] → H+ [cytoplasm] + phosphate [cytoplasm] + GDP [cytoplasm] + KLMA 20731 OG M1[Golgi] [Golgi]

1225. KLMA_20751_ERNG_FLI_NG_Cwh41p_complex ER Glycan trimming I (KLMA_20751_ERNG_FLI_NG_sec_Cwh41p_complex)
   6 H2O[endoplasmic reticulum] + KLMA_20751_G3M9 [endoplasmic reticulum] → 6 D-glucose[endoplasmic reticulum] + KLMA_20751_G2M9 [endoplasmic reticulum]

1226. KLMA_20751_ERNG_FLII_NG_Rot2p_complex ER Glycan trimming II (KLMA_20751_ERNG_FLII_NG_sec_Rot2p_complex)
   6 H2O[endoplasmic reticulum] + KLMA_20751_G2M9 [endoplasmic reticulum] → 6 D-glucose[endoplasmic reticulum] + KLMA_20751_G1M9 [endoplasmic reticulum]

1227. KLMA_20751_ERNG_FLIII_NG_Rot2p_complex ER Glycan trimming III (KLMA_20751_ERNG_FLIII_NG_sec_Rot2p_complex)
   6 H2O[endoplasmic reticulum] + KLMA_20751_G1M9 [endoplasmic reticulum] → 6 D-glucose[endoplasmic reticulum] + KLMA_20751_M9 [endoplasmic reticulum]

1228. KLMA_20751_ERNG_FLIV_NG_Mns1p_complex ER demanosylation I (KLMA_20751_ERNG_FLIV_NG_sec_Mns1p_complex)
   6 H2O[endoplasmic reticulum] + KLMA_20751_M9 [endoplasmic reticulum] → 6 D-mannose [endoplasmic reticulum] + KLMA_20751_M8 [endoplasmic reticulum]

1229. KLMA_20751_M8_s_COPII_normal_ERGL1A_sec_Sec12p_Sar1p_Sec23p_Sec24p_Erv29p_Bet1p_Bos1p_complex Pre budding complex forming for soluble proteins (KLMA_20751_COPII_normal_ERGL1A_sec_Sec12p_Sar1p_Sec23p_Sec24p_Erv29p_Bet1p_Bos1p_complex)
   H2O[endoplasmic reticulum] + GTP [endoplasmic reticulum] + KLMA_20751_M8 [endoplasmic reticulum] → H+[endoplasmic reticulum] + GDP [endoplasmic reticulum] + phosphate [endoplasmic reticulum] + KLMA_20751_M8_COP_coated [endoplasmic reticulum]

1230. KLMA_20751_M8_COPII_common_ERGLA_Sec12p_Sar1p_Sec23p_Sec24p_Erv29p COPII formation (KLMA_20751_COPII_ERGL_sec_Sec13p_Sec31p_Sec16p_Sed4p_Sec5p_Sec17p_complex)
   KLMA_20751_M8_COP_coated [endoplasmic reticulum] → KLMA 20751 M8 COP coated [cytoplasm]

1231. KLMA_20751_M8_COPII_common_ERGLA_Ypt1p_Uso1p_bug1p_Bet3p_Bet5p_Trs20p_Trs23p_Trs31p_Trs33p COPII fusion (KLMA_20751_COPII_ERGL_sec_Ypt1p_Uso1p_bug1p_Bet3p_Bet5p_Trs20p_Trs23p_Trs31p_Trs33p_complex)
   H2O [cytoplasm] + GTP [cytoplasm] + KLMA 20751 M8 COP coated [cytoplasm] → H+ [cytoplasm] + phosphate [cytoplasm] + GDP [cytoplasm] + KLMA 20751 M8[Golgi] [Golgi]

1232. KLMA 20751 M9 ERAD misfold sec Kar2p complex (KLMA_20751_misfold_ERAD_sec_Kar2p_complex)
   13 H2O[endoplasmic reticulum] + 13 ATP [endoplasmic reticulum] + KLMA_20751_M9 [endoplasmic reticulum] → 13 H+[endoplasmic reticulum] + 13 phosphate [endoplasmic reticulum] + 13 ADP [endoplasmic reticulum] + KLMA_20751_M9_misf [endoplasmic reticulum]

1233. KLMA_20751_M9_ER demanosylation_s_ERAD3A_sec_Mns1p_complex (KLMA_20751_ERAD3A_sec_Mns1p_complex)
   6 H2O[endoplasmic reticulum] + KLMA_20751_M9_misf_G1 [endoplasmic reticulum] → 6 D-mannose [endoplasmic reticulum] + KLMA_20751_M9_misf_G2 [endoplasmic reticulum]

1234. KLMA_20751_M9_ERNG_FL_NG_Htm1p_Pdi1P complex ER demanosylation (KLMA_20751_ERAD4A_sec_Mnl1p_Pdi1p_complex)
   6 H2O[endoplasmic reticulum] + KLMA_20751_M9_misf_G2 [endoplasmic reticulum] → 6 D-mannose [endoplasmic reticulum] + KLMA_20751_M9_misf_G3 [endoplasmic reticulum]

1235. KLMA 20751 M9 cycle accumulation sec acc kar2p complex (KLMA_20751_cycle_accumulation_sec_acc_Kar2p_complex)
   130 H2O[endoplasmic reticulum] + 130 ATP [endoplasmic reticulum] + KLMA_20751_M9_misf2 [endoplasmic reticulum] → 130 H+[endoplasmic reticulum] + 130 phosphate [endoplasmic reticulum] + 130 ADP [endoplasmic reticulum] + KLMA_20751_M9_misfolding_acc [endoplasmic reticulum]

1236. KLMA_20766_ERNG_FLI_NG_Cwh41p_complex ER Glycan trimming I (KLMA_20766_ERNG_FLI_NG_sec_Cwh41p_complex)
   3 H2O[endoplasmic reticulum] + KLMA_20766_G3M9 [endoplasmic reticulum] → 3 D-glucose[endoplasmic reticulum] + KLMA_20766_G2M9 [endoplasmic reticulum]

1237. KLMA_20766_ERNG_FLII_NG_Rot2p_complex ER Glycan trimming II (KLMA_20766_ERNG_FLII_NG_sec_Rot2p_complex)
   3 H2O[endoplasmic reticulum] + KLMA_20766_G2M9 [endoplasmic reticulum] → 3 D-glucose[endoplasmic reticulum] + KLMA_20766_G1M9 [endoplasmic reticulum]

1238. KLMA_20766_ERNG_FLIII_NG_Rot2p_complex ER Glycan trimming III (KLMA_20766_ERNG_FLIII_NG_sec_Rot2p_complex)
   3 H2O[endoplasmic reticulum] + KLMA_20766_G1M9 [endoplasmic reticulum] → 3 D-glucose[endoplasmic reticulum] + KLMA_20766_M9 [endoplasmic reticulum]

1239. KLMA_20766_ERNG_FLIV_NG_Mns1p_complex ER demanosylation I (KLMA_20766_ERNG_FLIV_NG_sec_Mns1p_complex)
   3 H2O[endoplasmic reticulum] + KLMA_20766_M9 [endoplasmic reticulum] → 3 D-mannose [endoplasmic reticulum] + KLMA_20766_M8 [endoplasmic reticulum]

1240. KLMA_20766_M8_COPII_TransM_ERGL1B_sec_Sec12p_Sar1p_Sec23p_Sec24p_Bet1p_Bos1p_complex Pre budding complex forming for soluble proteins (KLMA_20766_COPII_TransM_ERGL1B_sec_Sec12p_Sar1p_Sec23p_Sec24p_Bet1p_Bos1p_complex)
   H2O[endoplasmic reticulum] + GTP [endoplasmic reticulum] + KLMA_20766_M8 [endoplasmic reticulum] → H+[endoplasmic reticulum] + GDP [endoplasmic reticulum] + phosphate [endoplasmic reticulum] + KLMA_20766_M8_COP_coated [endoplasmic reticulum]

1241. KLMA_20766_M8_COPII_common_ERGLA_Sec12p_Sar1p_Sec23p_Sec24p_Erv29p COPII formation (KLMA_20766_COPII_ERGL_sec_Sec13p_Sec31p_Sec16p_Sed4p_Sec5p_Sec17p_complex)
   KLMA_20766_M8_COP_coated [endoplasmic reticulum] → KLMA 20766 M8 COP coated [cytoplasm]

1242. KLMA_20766_M8_COPII_common_ERGLA_Ypt1p_Uso1p_bug1p_Bet3p_Bet5p_Trs20p_Trs23p_Trs31p_Trs33p COPII fusion (KLMA_20766_COPII_ERGL_sec_Ypt1p_Uso1p_bug1p_Bet3p_Bet5p_Trs20p_Trs23p_Trs31p_Trs33p_complex)
   H2O [cytoplasm] + GTP [cytoplasm] + KLMA 20766 M8 COP coated [cytoplasm] → H+ [cytoplasm] + phosphate [cytoplasm] + GDP [cytoplasm] + KLMA 20766 M8[Golgi] [Golgi]

1243. KLMA 20766 M9 ERAD misfold sec Kar2p complex (KLMA_20766_misfold_ERAD_sec_Kar2p_complex)
   12 H2O[endoplasmic reticulum] + 12 ATP [endoplasmic reticulum] + KLMA_20766_M9 [endoplasmic reticulum] → 12 H+[endoplasmic reticulum] + 12 phosphate [endoplasmic reticulum] + 12 ADP [endoplasmic reticulum] + KLMA_20766_M9_misf [endoplasmic reticulum]

1244. KLMA_20766_M9_ER demanosylation_s_ERAD3A_sec_Mns1p_complex (KLMA_20766_ERAD3A_sec_Mns1p_complex)
   3 H2O[endoplasmic reticulum] + KLMA_20766_M9_misf_G1 [endoplasmic reticulum] → 3 D-mannose [endoplasmic reticulum] + KLMA_20766_M9_misf_G2 [endoplasmic reticulum]

1245. KLMA_20766_M9_ERNG_FL_NG_Htm1p_Pdi1P complex ER demanosylation (KLMA_20766_ERAD4A_sec_Mnl1p_Pdi1p_complex)
   3 H2O[endoplasmic reticulum] + KLMA_20766_M9_misf_G2 [endoplasmic reticulum] → 3 D-mannose [endoplasmic reticulum] + KLMA_20766_M9_misf_G3 [endoplasmic reticulum]

1246. KLMA 20766 M9 cycle accumulation sec acc kar2p complex (KLMA_20766_cycle_accumulation_sec_acc_Kar2p_complex)
   120 H2O[endoplasmic reticulum] + 120 ATP [endoplasmic reticulum] + KLMA_20766_M9_misf2 [endoplasmic reticulum] → 120 H+[endoplasmic reticulum] + 120 phosphate [endoplasmic reticulum] + 120 ADP [endoplasmic reticulum] + KLMA_20766_M9_misfolding_acc [endoplasmic reticulum]

1247. KLMA_20779_OG_M1_ERNG_FLI_NG_Cwh41p_complex ER Glycan trimming I (KLMA_20779_ERNG_FLI_NG_sec_Cwh41p_complex)
   2 H2O[endoplasmic reticulum] + KLMA_20779_OG_M1_G3M9 [endoplasmic reticulum] → 2 D-glucose[endoplasmic reticulum] + KLMA_20779_OG_M1_G2M9 [endoplasmic reticulum]

1248. KLMA_20779_OG_M1_ERNG_FLII_NG_Rot2p_complex ER Glycan trimming II (KLMA_20779_ERNG_FLII_NG_sec_Rot2p_complex)
   2 H2O[endoplasmic reticulum] + KLMA_20779_OG_M1_G2M9 [endoplasmic reticulum] → 2 D-glucose[endoplasmic reticulum] + KLMA_20779_OG_M1_G1M9 [endoplasmic reticulum]

1249. KLMA_20779_OG_M1_ERNG_FLIII_NG_Rot2p_complex ER Glycan trimming III (KLMA_20779_ERNG_FLIII_NG_sec_Rot2p_complex)
   2 H2O[endoplasmic reticulum] + KLMA_20779_OG_M1_G1M9 [endoplasmic reticulum] → 2 D-glucose[endoplasmic reticulum] + KLMA_20779_OG_M1_M9 [endoplasmic reticulum]

1250. KLMA_20779_OG_M1_ERNG_FLIV_NG_Mns1p_complex ER demanosylation I (KLMA_20779_ERNG_FLIV_NG_sec_Mns1p_complex)
   2 H2O[endoplasmic reticulum] + KLMA_20779_OG_M1_M9 [endoplasmic reticulum] → 2 D-mannose [endoplasmic reticulum] + KLMA_20779_OG_M1_M8 [endoplasmic reticulum]

1251. KLMA_20779_OG_M1_M8_s_COPII_normal_ERGL1A_sec_Sec12p_Sar1p_Sec23p_Sec24p_Erv29p_Bet1p_Bos1p_complex Pre budding complex forming for soluble proteins (KLMA_20779_COPII_normal_ERGL1A_sec_Sec12p_Sar1p_Sec23p_Sec24p_Erv29p_Bet1p_Bos1p_complex)
   H2O[endoplasmic reticulum] + GTP [endoplasmic reticulum] + KLMA_20779_OG_M1_M8 [endoplasmic reticulum] → H+[endoplasmic reticulum] + GDP [endoplasmic reticulum] + phosphate [endoplasmic reticulum] + KLMA_20779_OG_M1_M8_COP_coated [endoplasmic reticulum]

1252. KLMA_20779_OG_M1_M8_COPII_common_ERGLA_Sec12p_Sar1p_Sec23p_Sec24p_Erv29p COPII formation (KLMA_20779_COPII_ERGL_sec_Sec13p_Sec31p_Sec16p_Sed4p_Sec5p_Sec17p_complex)
   KLMA_20779_OG_M1_M8_COP_coated [endoplasmic reticulum] → KLMA 20779 OG M1 M8 COP coated [cytoplasm]

1253. KLMA_20779_OG_M1_M8_COPII_common_ERGLA_Ypt1p_Uso1p_bug1p_Bet3p_Bet5p_Trs20p_Trs23p_Trs31p_Trs33p COPII fusion (KLMA_20779_COPII_ERGL_sec_Ypt1p_Uso1p_bug1p_Bet3p_Bet5p_Trs20p_Trs23p_Trs31p_Trs33p_complex)
   H2O [cytoplasm] + GTP [cytoplasm] + KLMA 20779 OG M1 M8 COP coated [cytoplasm] → H+ [cytoplasm] + phosphate [cytoplasm] + GDP [cytoplasm] + KLMA 20779 OG M1 M8[Golgi] [Golgi]

1254. KLMA 20779 OG M1 M9 ERAD misfold sec Kar2p complex (KLMA_20779_misfold_ERAD_sec_Kar2p_complex)
   6 H2O[endoplasmic reticulum] + 6 ATP [endoplasmic reticulum] + KLMA_20779_OG_M1_M9 [endoplasmic reticulum] → 6 H+[endoplasmic reticulum] + 6 phosphate [endoplasmic reticulum] + 6 ADP [endoplasmic reticulum] + KLMA_20779_OG_M1_M9_misf [endoplasmic reticulum]

1255. KLMA_20779_OG_M1_M9_ER demanosylation_s_ERAD3A_sec_Mns1p_complex (KLMA_20779_ERAD3A_sec_Mns1p_complex)
   2 H2O[endoplasmic reticulum] + KLMA_20779_OG_M1_M9_misf_G1 [endoplasmic reticulum] → 2 D-mannose [endoplasmic reticulum] + KLMA_20779_OG_M1_M9_misf_G2 [endoplasmic reticulum]

1256. KLMA_20779_OG_M1_M9_ERNG_FL_NG_Htm1p_Pdi1P complex ER demanosylation (KLMA_20779_ERAD4A_sec_Mnl1p_Pdi1p_complex)
   2 H2O[endoplasmic reticulum] + KLMA_20779_OG_M1_M9_misf_G2 [endoplasmic reticulum] → 2 D-mannose [endoplasmic reticulum] + KLMA_20779_OG_M1_M9_misf_G3 [endoplasmic reticulum]

1257. KLMA 20779 OG M1 M9 cycle accumulation sec acc kar2p complex (KLMA_20779_cycle_accumulation_sec_acc_Kar2p_complex)
   60 H2O[endoplasmic reticulum] + 60 ATP [endoplasmic reticulum] + KLMA_20779_OG_M1_M9_misf2 [endoplasmic reticulum] → 60 H+[endoplasmic reticulum] + 60 phosphate [endoplasmic reticulum] + 60 ADP [endoplasmic reticulum] + KLMA_20779_OG_M1_M9_misfolding_acc [endoplasmic reticulum]

1258. KLMA 20795 ERAD misfold sec Kar2p complex (KLMA_20795_misfold_ERAD_sec_Kar2p_complex)
   7 H2O[endoplasmic reticulum] + 7 ATP [endoplasmic reticulum] + KLMA_20795 [endoplasmic reticulum] → 7 H+[endoplasmic reticulum] + 7 phosphate [endoplasmic reticulum] + 7 ADP [endoplasmic reticulum] + KLMA_20795_misf [endoplasmic reticulum]

1259. KLMA 20795 cycle accumulation sec acc kar2p complex (KLMA_20795_cycle_accumulation_sec_acc_Kar2p_complex)
   70 H2O[endoplasmic reticulum] + 70 ATP [endoplasmic reticulum] + KLMA_20795_misf2 [endoplasmic reticulum] → 70 H+[endoplasmic reticulum] + 70 phosphate [endoplasmic reticulum] + 70 ADP [endoplasmic reticulum] + KLMA_20795_misfolding_acc [endoplasmic reticulum]

1260. KLMA_20795_COPII_TransM_ERGL1B_sec_Sec12p_Sar1p_Sec23p_Sec24p_Bet1p_Bos1p_complex Pre budding complex forming for soluble proteins (KLMA_20795_COPII_TransM_ERGL1B_sec_Sec12p_Sar1p_Sec23p_Sec24p_Bet1p_Bos1p_complex)
   H2O[endoplasmic reticulum] + GTP [endoplasmic reticulum] + KLMA_20795 [endoplasmic reticulum] → H+[endoplasmic reticulum] + GDP [endoplasmic reticulum] + phosphate [endoplasmic reticulum] + KLMA_20795_COP_coated [endoplasmic reticulum]

1261. KLMA_20795_COPII_common_ERGLA_Sec12p_Sar1p_Sec23p_Sec24p_Erv29p COPII formation (KLMA_20795_COPII_ERGL_sec_Sec13p_Sec31p_Sec16p_Sed4p_Sec5p_Sec17p_complex)
   KLMA_20795_COP_coated [endoplasmic reticulum] → KLMA 20795 COP coated [cytoplasm]

1262. KLMA_20795_COPII_common_ERGLA_Ypt1p_Uso1p_bug1p_Bet3p_Bet5p_Trs20p_Trs23p_Trs31p_Trs33p COPII fusion (KLMA_20795_COPII_ERGL_sec_Ypt1p_Uso1p_bug1p_Bet3p_Bet5p_Trs20p_Trs23p_Trs31p_Trs33p_complex)
   H2O [cytoplasm] + GTP [cytoplasm] + KLMA 20795 COP coated [cytoplasm] → H+ [cytoplasm] + phosphate [cytoplasm] + GDP [cytoplasm] + KLMA_20795[Golgi] [Golgi]

1263. KLMA_20798_ERNG_FLI_NG_Cwh41p_complex ER Glycan trimming I (KLMA_20798_ERNG_FLI_NG_sec_Cwh41p_complex)
   H2O[endoplasmic reticulum] + KLMA_20798_G3M9 [endoplasmic reticulum] → D-glucose[endoplasmic reticulum] + KLMA_20798_G2M9 [endoplasmic reticulum]

1264. KLMA_20798_ERNG_FLII_NG_Rot2p_complex ER Glycan trimming II (KLMA_20798_ERNG_FLII_NG_sec_Rot2p_complex)
   H2O[endoplasmic reticulum] + KLMA_20798_G2M9 [endoplasmic reticulum] → D-glucose[endoplasmic reticulum] + KLMA_20798_G1M9 [endoplasmic reticulum]

1265. KLMA_20798_ERNG_FLIII_NG_Rot2p_complex ER Glycan trimming III (KLMA_20798_ERNG_FLIII_NG_sec_Rot2p_complex)
   H2O[endoplasmic reticulum] + KLMA_20798_G1M9 [endoplasmic reticulum] → D-glucose[endoplasmic reticulum] + KLMA_20798_M9 [endoplasmic reticulum]

1266. KLMA_20798_ERNG_FLIV_NG_Mns1p_complex ER demanosylation I (KLMA_20798_ERNG_FLIV_NG_sec_Mns1p_complex)
   H2O[endoplasmic reticulum] + KLMA_20798_M9 [endoplasmic reticulum] → D-mannose [endoplasmic reticulum] + KLMA_20798_M8 [endoplasmic reticulum]

1267. KLMA_20798_M8_COPII_TransM_ERGL1B_sec_Sec12p_Sar1p_Sec23p_Sec24p_Bet1p_Bos1p_complex Pre budding complex forming for soluble proteins (KLMA_20798_COPII_TransM_ERGL1B_sec_Sec12p_Sar1p_Sec23p_Sec24p_Bet1p_Bos1p_complex)
   H2O[endoplasmic reticulum] + GTP [endoplasmic reticulum] + KLMA_20798_M8 [endoplasmic reticulum] → H+[endoplasmic reticulum] + GDP [endoplasmic reticulum] + phosphate [endoplasmic reticulum] + KLMA_20798_M8_COP_coated [endoplasmic reticulum]

1268. KLMA_20798_M8_COPII_common_ERGLA_Sec12p_Sar1p_Sec23p_Sec24p_Erv29p COPII formation (KLMA_20798_COPII_ERGL_sec_Sec13p_Sec31p_Sec16p_Sed4p_Sec5p_Sec17p_complex)
   KLMA_20798_M8_COP_coated [endoplasmic reticulum] → KLMA 20798 M8 COP coated [cytoplasm]

1269. KLMA_20798_M8_COPII_common_ERGLA_Ypt1p_Uso1p_bug1p_Bet3p_Bet5p_Trs20p_Trs23p_Trs31p_Trs33p COPII fusion (KLMA_20798_COPII_ERGL_sec_Ypt1p_Uso1p_bug1p_Bet3p_Bet5p_Trs20p_Trs23p_Trs31p_Trs33p_complex)
   H2O [cytoplasm] + GTP [cytoplasm] + KLMA 20798 M8 COP coated [cytoplasm] → H+ [cytoplasm] + phosphate [cytoplasm] + GDP [cytoplasm] + KLMA 20798 M8[Golgi] [Golgi]

1270. KLMA 20798 M9 ERAD misfold sec Kar2p complex (KLMA_20798_misfold_ERAD_sec_Kar2p_complex)
   6 H2O[endoplasmic reticulum] + 6 ATP [endoplasmic reticulum] + KLMA_20798_M9 [endoplasmic reticulum] → 6 H+[endoplasmic reticulum] + 6 phosphate [endoplasmic reticulum] + 6 ADP [endoplasmic reticulum] + KLMA_20798_M9_misf [endoplasmic reticulum]

1271. KLMA_40152_GPI_GPI transfer using sugar and lipid dispatched from misfolded GPI protein_GPIR_complex (KLMA_40152_GPIRIB_sec_GPIR_complex)
   6-O-2-O-alpha-D-mannosyl-(1-2)-{alpha-D-mannosyl-2-O-((2-aminoethyl)phosphoryl)-(1-2)-alpha-D-mannosyl-(1-6)-2-O-((2-aminoethyl)phosphoryl)-alpha-D-mannosyl-(1-4)-alpha-D-glucosaminyl}-O-inositol-P-ceramide C (C26) [endoplasmic reticulum] + KLMA_40152 [endoplasmic reticulum] → H2O[endoplasmic reticulum] + KLMA_40152_GPI_G6 [endoplasmic reticulum]